Steroid hormone biosynthesis in Enterobacter asburiae
Subsystem of 61645.240 (emmamglass/ProbioticsAndWomensHealth), a genome-scale metabolic model of Enterobacter asburiae. It holds 9 reactions and 6 genes.
The model file names no subsystems; reactions are grouped by the subsystem or pathway that their identifiers have in BiGG, VMH, KEGG or MetaCyc, so a group may be only a fragment of its pathway.
Identifiers like bfa:Bfae_28180 are KEGG genes, often of other species, which seem to stand in for this genome's matching genes.

- Estrone 3-sulfate + H2O => Estrone + Sulfate + H+ in the cytosol. Estrone 3-sulfate sulfohydrolase (EC 3.1.6.1, 3.1.6.2), encoded by bfa:Bfae_28180 or pcay:FRD00_07775 or vir:X953_15095 or brz:CFK38_00615.
- Cortodoxone + NADH + H+ <=> 17alpha,21-Dihydroxypregnenolone + NAD in the cytosol. 11-Deoxycortisol delta5-delat4-isomerase (EC 1.1.1.145, 5.3.3.1), encoded by thu:AC731_018315 or dia:Dtpsy_2390.
- DHA + NAD <=> Androstenedione + NADH + H+ in the cytosol. 3Beta-Hydroxyandrost-5-En-17-One:Nad+ 3-Oxidoreductase/Delta5-Delta-4 Isomerase (EC 1.1.1.145, 5.3.3.1), encoded by thu:AC731_018315 or dia:Dtpsy_2390.
- Testosterone + NADH + H+ <=> Androstenediol + NAD in the cytosol. Testosterone delta5-delat4-isomerase (EC 1.1.1.145, 5.3.3.1), encoded by thu:AC731_018315 or dia:Dtpsy_2390.
- 4-Androsten-16alpha-ol-3,17-dione + NADH + H+ <=> 16alpha-Hydroxydehydroepiandrosterone + NAD in the cytosol. 16alpha-Hydroxyandrost-4-ene-3,17-dione delta5-delat4-isomerase (EC 1.1.1.145, 5.3.3.1), encoded by thu:AC731_018315 or dia:Dtpsy_2390.
- Pregnenolone + NAD <=> Progesterone + NADH + H+ in the cytosol. Pregnenolone:NAD+ 3-oxidoreductase (EC 1.1.1.145, 5.3.3.1), encoded by thu:AC731_018315 or dia:Dtpsy_2390.
- Cortisol + NADH + H+ <=> 11beta,17alpha,21-Trihydroxypregnenolone + NAD in the cytosol. Cortisol delta5-delat4-isomerase (EC 1.1.1.145, 5.3.3.1), encoded by thu:AC731_018315 or dia:Dtpsy_2390.
- 21-Hydroxypregnenolone + NAD <=> DOC + NADH + H+ in the cytosol. 21-Hydroxypregnenolone:NAD+ 3-oxidoreductase (EC 1.1.1.145, 5.3.3.1), encoded by thu:AC731_018315 or dia:Dtpsy_2390.
- 17alpha-Hydroxypregnenolone + NAD <=> 17alpha-Hydroxyprogesterone + NADH + H+ in the cytosol. 17alpha-Hydroxypregnenolone:NAD+ 3-oxidoreductase (EC 1.1.1.145, 5.3.3.1), encoded by thu:AC731_018315 or dia:Dtpsy_2390.

Genes: bfa:Bfae_28180, pcay:FRD00_07775, vir:X953_15095, brz:CFK38_00615, thu:AC731_018315, dia:Dtpsy_2390